RNA degradation - Blattabacterium sp. (Mastotermes darwiniensis)
KEGG pathway bmm03018
Organism: Blattabacterium sp. (Mastotermes darwiniensis) (Prokaryotes > Bacteria > Bacteroidota > Blattabacterium)
Projected from a reference pathway through KEGG orthologs, so not all of it need apply to this organism.
Class: Genetic Information Processing > Folding, sorting and degradation

## Genes
* eno (MADAR_351): enolase [K01689; EC 4.2.1.11]
* pnp (MADAR_505): polynucleotide phosphorylase/polyadenylase [K00962; EC 2.7.7.8]
* rnr (MADAR_329): ribonuclease R [K12573; EC 3.1.13.1]
* recQ (MADAR_427): ATP-dependent RNA helicase [K05592; EC 5.6.2.7]
* rho (MADAR_241): transcription termination factor Rho [K03628]
* MADAR_462: phosphodiesterase [K18682; EC 3.1.-.-]
* dnaK (MADAR_389): dnaK protein [K04043]
* groL (MADAR_411): 60 kDa chaperonin GroEL [K04077; EC 5.6.1.7]
* cca (MADAR_193): tRNA nucleotidyltransferase [K00974; EC 2.7.7.72, 3.1.3.-, 3.1.4.-]
